Pathway: Metabolic pathways - Chryseobacterium sp. KCF3-3 (part 3 of 3)
KEGG pathway chrk01100
Organism: Chryseobacterium sp. KCF3-3 (Prokaryotes > Bacteria > Bacteroidota > Chryseobacterium)
Projected from a reference pathway through KEGG orthologs, so not all of it need apply to this organism.
Only part of this genome's gene assignments is listed here.

Further reactions:
* Homogentisate <=> 4-Maleylacetoacetate. Homogentisate + Oxygen <=> 4-Maleylacetoacetate (R02519, EC 1.13.11.5). Catalysed by homogentisate 1,2-dioxygenase: KCF3NO3_25950.
* 4-Fumarylacetoacetate <=> Acetoacetate + Fumarate. Acetoacetate + Fumarate <=> 4-Fumarylacetoacetate + H2O (R01364, EC 3.7.1.2). Catalysed by fumarylacetoacetase: fahA (KCF3NO3_25890).
* (R)-Pantoate + beta-Alanine <=> Pantothenate. ATP + (R)-Pantoate + beta-Alanine <=> AMP + Diphosphate + Pantothenate (R02473, EC 6.3.2.1). Catalysed by pantoate--beta-alanine ligase: panC (KCF3NO3_24800).
* O-Phospho-L-homoserine <=> L-Threonine. O-Phospho-L-homoserine + H2O <=> L-Threonine + Orthophosphate (R01466, EC 4.2.3.1). Catalysed by threonine synthase: thrC (KCF3NO3_07590).
* D-Galacturonate <=> D-Tagaturonate (R01983, EC 5.3.1.12). Catalysed by glucuronate isomerase: uxaC.
* GTP <=> (8S)-3',8-Cyclo-7,8-dihydroguanosine 5'-triphosphate. GTP + S-Adenosyl-L-methionine + Reduced acceptor <=> (8S)-3',8-Cyclo-7,8-dihydroguanosine 5'-triphosphate + 5'-Deoxyadenosine + L-Methionine + Acceptor (R09394, EC 4.1.99.22). Catalysed by GTP 3',8-cyclase: moaA (KCF3NO3_34850).
* L-Serine <=> Pyruvate. L-Serine <=> Pyruvate + Ammonia (R00220, EC 4.3.1.19). Catalysed by threonine dehydratase: ilvA.
* 8-Amino-7-(carboxyamino)nonanoate <=> Dethiobiotin. 8-Amino-7-(carboxyamino)nonanoate + ATP <=> Dethiobiotin + ADP + Orthophosphate (R12934, EC 6.3.3.3). Catalysed by dethiobiotin synthetase: bioD.
* L-Histidine <=> Hercynine. L-Histidine + 3 S-Adenosyl-L-methionine + H+ <=> Hercynine + 3 S-Adenosyl-L-homocysteine (R01169, EC 2.1.1.44). Catalysed by L-histidine Nalpha-methyltransferase: egtD (KCF3NO3_00610).
* N6-(1,2-Dicarboxyethyl)-AMP <=> AMP. N6-(1,2-Dicarboxyethyl)-AMP <=> Fumarate + AMP (R01083, EC 4.3.2.2). Catalysed by adenylosuccinate lyase: purB.
* Sulfate <=> Adenylyl sulfate. ATP + Sulfate <=> Diphosphate + Adenylyl sulfate (R00529, EC 2.7.7.4). Catalysed by sulfate adenylyltransferase subunit 1: KCF3NO3_40210; sulfate adenylyltransferase subunit 2: cysD (KCF3NO3_40200).
* Sulfite <=> Hydrogen sulfide. Hydrogen sulfide + 3 NADP+ + 3 H2O <=> Sulfite + 3 NADPH + 3 H+ (R00858, EC 1.8.1.2). Catalysed by sulfite reductase (NADPH) hemoprotein beta-component: cysI (KCF3NO3_40260).
* UDP-alpha-D-galactose <=> UDP-glucose. UDP-glucose <=> UDP-alpha-D-galactose (R00291, EC 5.1.3.2). Catalysed by UDP-glucose 4-epimerase: galE (KCF3NO3_31750).
* 3-Phosphonooxypyruvate <=> O-Phospho-L-serine. O-Phospho-L-serine + 2-Oxoglutarate <=> 3-Phosphonooxypyruvate + L-Glutamate (R04173, EC 2.6.1.52). Catalysed by phosphoserine aminotransferase: serC.
* Prephenate <=> Phenylpyruvate. Prephenate <=> Phenylpyruvate + H2O + CO2 (R01373, EC 4.2.1.51). Catalysed by prephenate dehydratase: pheA (KCF3NO3_31190).
* Phenylpyruvate <=> L-Phenylalanine. L-Phenylalanine + 2-Oxoglutarate <=> Phenylpyruvate + L-Glutamate (R00694, EC 2.6.1.9). Catalysed by histidinol-phosphate aminotransferase: hisC.
* Pectin <=> Pectate. Pectin + n H2O <=> n Methanol + Pectate (R02362, EC 3.1.1.11). Catalysed by pectinesterase: KCF3NO3_37450.
* L-Arogenate <=> L-Phenylalanine. L-Arogenate <=> L-Phenylalanine + H2O + CO2 (R00691, EC 4.2.1.51). Catalysed by prephenate dehydratase: pheA.
* L-Glutamate 5-semialdehyde <=> L-Glutamate. L-Glutamate 5-semialdehyde + NADP+ + H2O <=> L-Glutamate + NADPH + H+ (R13148, EC 1.2.1.88). Catalysed by 1-pyrroline-5-carboxylate dehydrogenase: pruA (KCF3NO3_01630).
* O-Acetyl-L-serine + Hydrogen sulfide <=> L-Cysteine. O-Acetyl-L-serine + Hydrogen sulfide <=> L-Cysteine + Acetate (R00897, EC 2.5.1.47). Catalysed by cysteine synthase: cysK (KCF3NO3_40230).
* Starch <=> D-Glucose 1-phosphate. Starch + Orthophosphate <=> Amylose + D-Glucose 1-phosphate (R02111, EC 2.4.1.1). Catalysed by glycogen phosphorylase: glgP (KCF3NO3_24710).
* Ubiquinone + NADH + H+ => Ubiquinol + NAD+. Ubiquinone + NADH + H+ + 4 H+ <=> Ubiquinol + NAD+ + 4 H+ (R11945, EC 7.1.1.2). Catalysed by NADH-quinone oxidoreductase subunit A: ndhC (KCF3NO3_23450); NADH-quinone oxidoreductase subunit F: nuoF (KCF3NO3_23400); NADH-quinone oxidoreductase subunit H: nuoH (KCF3NO3_23370); NADH-quinone oxidoreductase subunit K: nuoK (KCF3NO3_23340); NADH-quinone oxidoreductase subunit L: nuoL (KCF3NO3_23330).
* 2-Oxoadipate <=> Glutaryl-CoA. 2-Oxoadipate + CoA + NAD+ <=> Glutaryl-CoA + CO2 + NADH + H+ (R01933, EC 1.2.1.-). Catalysed by dihydrolipoyl dehydrogenase: lpdA_1, lpdA_2, lpdA_3; 2-oxoglutarate dehydrogenase E2 component (dihydrolipoamide succinyltransferase): KCF3NO3_42120.
* Malonyl-[acyl-carrier protein] + Hexadecanoyl-[acp] <=> 3-Oxostearoyl-[acp]. Hexadecanoyl-[acp] + Malonyl-[acyl-carrier protein] <=> 3-Oxostearoyl-[acp] + Acyl-carrier protein + CO2 (R07762, EC 2.3.1.179). Catalysed by 3-oxoacyl-[acyl-carrier-protein] synthase II: fabF_1.
* 3-Oxostearoyl-[acp] <=> (3R)-3-Hydroxyoctadecanoyl-[acyl-carrier protein]. 3-Oxostearoyl-[acp] + NADPH + H+ <=> (3R)-3-Hydroxyoctadecanoyl-[acyl-carrier protein] + NADP+ (R07763, EC 1.1.1.100). Catalysed by 3-oxoacyl-[acyl-carrier protein] reductase: fabG_1, KCF3NO3_43980, KCF3NO3_44000.
* Acetoacetyl-CoA <=> Acetoacetate. Succinyl-CoA + Acetoacetate <=> Succinate + Acetoacetyl-CoA (R00410, EC 2.8.3.5). Catalysed by 3-oxoacid CoA-transferase subunit A: KCF3NO3_30050.
* Fumarate <=> L-Aspartate. L-Aspartate <=> Fumarate + Ammonia (R00490, EC 4.3.1.1). Catalysed by aspartate ammonia-lyase: aspA (KCF3NO3_27030).
* L-Glutamate <=> L-Glutamine. L-Glutamine + H2O <=> L-Glutamate + Ammonia (R00256, EC 3.5.1.2, 6.3.5.5). Catalysed by glutaminase: glsA (KCF3NO3_00420); carbamoyl-phosphate synthase large subunit: carB.
* L-Glutamate <=> D-Glutamate (R00260, EC 5.1.1.3). Catalysed by glutamate racemase: murI (KCF3NO3_23040).
* L-Glutamate <=> (S)-1-Pyrroline-5-carboxylate. (S)-1-Pyrroline-5-carboxylate + NAD+ + 2 H2O <=> L-Glutamate + NADH + H+ (R00707, EC 1.2.1.88). Catalysed by 1-pyrroline-5-carboxylate dehydrogenase: pruA.
* L-erythro-4-Hydroxyglutamate <=> L-1-Pyrroline-3-hydroxy-5-carboxylate. L-1-Pyrroline-3-hydroxy-5-carboxylate + NAD+ + 2 H2O <=> L-erythro-4-Hydroxyglutamate + NADH + H+ (R04444, EC 1.2.1.88). Catalysed by 1-pyrroline-5-carboxylate dehydrogenase: pruA.
* L-erythro-4-Hydroxyglutamate <=> L-1-Pyrroline-3-hydroxy-5-carboxylate. L-1-Pyrroline-3-hydroxy-5-carboxylate + NADP+ + 2 H2O <=> L-erythro-4-Hydroxyglutamate + NADPH + H+ (R04445, EC 1.2.1.88). Catalysed by 1-pyrroline-5-carboxylate dehydrogenase: pruA.
* L-erythro-4-Hydroxyglutamate <=> L-4-Hydroxyglutamate semialdehyde. L-erythro-4-Hydroxyglutamate + NADH + H+ <=> L-4-Hydroxyglutamate semialdehyde + NAD+ + H2O (R05051, EC 1.2.1.88). Catalysed by 1-pyrroline-5-carboxylate dehydrogenase: pruA.
* Acetate <=> Acetyl adenylate. ATP + Acetate <=> Diphosphate + Acetyl adenylate (R00316, EC 6.2.1.1). Catalysed by acetyl-CoA synthetase: acs.
* Acetyl adenylate <=> Acetyl-CoA. Acetyl adenylate + CoA <=> AMP + Acetyl-CoA (R00236, EC 6.2.1.1). Catalysed by acetyl-CoA synthetase: acs.
* Acetaldehyde <=> Acetate. Acetaldehyde + NADP+ + H2O <=> Acetate + NADPH + H+ (R00711, EC 1.2.1.-). Catalysed by aldehyde dehydrogenase: KCF3NO3_03330.
* Pyruvate <=> Acetyl-CoA. Pyruvate + CoA + NAD+ <=> Acetyl-CoA + CO2 + NADH + H+ (R00209, EC 1.2.1.104). Catalysed by pyruvate dehydrogenase E1 component subunit alpha: pdhA (KCF3NO3_36830); dihydrolipoyl dehydrogenase: lpdA_1, lpdA_2, lpdA_3; pyruvate dehydrogenase E2 component (dihydrolipoyllysine-residue acetyltransferase): KCF3NO3_36840.
* Phosphoenolpyruvate <=> Pyruvate. Nucleoside triphosphate + Pyruvate <=> NDP + Phosphoenolpyruvate (R02320, EC 2.7.1.40). Catalysed by pyruvate kinase: pyk.
* Oxaloacetate <=> L-Aspartate. L-Aspartate + H2O + Oxygen <=> Oxaloacetate + Ammonia + Hydrogen peroxide (R00357, EC 1.4.3.16). Catalysed by L-aspartate oxidase: nadB.
* 2-Oxoglutarate <=> Succinyl-CoA. 2-Oxoglutarate + CoA + NAD+ <=> Succinyl-CoA + CO2 + NADH + H+ (R08549, EC 1.2.1.105). Catalysed by dihydrolipoyl dehydrogenase: lpdA_1, lpdA_2, lpdA_3; 2-oxoglutarate dehydrogenase E2 component (dihydrolipoamide succinyltransferase): KCF3NO3_42120.
* D-Glutamate <=> D-Glutamine. D-Glutamine + H2O <=> D-Glutamate + Ammonia (R01579, EC 3.5.1.2). Catalysed by glutaminase: glsA.
* (S)-3-Hydroxyisobutyrate <=> (S)-Methylmalonate semialdehyde. (S)-3-Hydroxyisobutyrate + NAD+ <=> (S)-Methylmalonate semialdehyde + NADH + H+ (R05066, EC 1.1.1.31). Catalysed by 3-hydroxyisobutyrate dehydrogenase: mmsB_1 (KCF3NO3_26940), mmsB_2 (KCF3NO3_39460).
* L-Phenylalanine <=> 2-Phenylacetamide. L-Phenylalanine + Oxygen <=> 2-Phenylacetamide + CO2 (R00698, EC 1.11.1.21). Catalysed by catalase-peroxidase: katG_1 (KCF3NO3_06860), katG_2 (KCF3NO3_44120).
* 4-Coumaryl alcohol <=> p-Hydroxyphenyl lignin (R04007, EC 1.11.1.21). Catalysed by catalase-peroxidase: katG_1, katG_2.
* Coniferyl alcohol <=> Guaiacyl lignin (R02596, EC 1.11.1.21). Catalysed by catalase-peroxidase: katG_1, katG_2.
* Sinapyl alcohol <=> Syringyl lignin (R03919, EC 1.11.1.21). Catalysed by catalase-peroxidase: katG_1, katG_2.
* Itaconate <=> Itaconyl-CoA. ATP + Itaconate + CoA <=> ADP + Orthophosphate + Itaconyl-CoA (R02404, EC 6.2.1.5). Catalysed by succinyl-CoA synthetase alpha subunit: sucD; succinyl-CoA synthetase beta subunit: sucC.
* GDP <=> GTP. GTP + Pyruvate <=> GDP + Phosphoenolpyruvate (R00430, EC 2.7.1.40). Catalysed by pyruvate kinase: pyk.
* Guanine <=> GMP. GMP + Diphosphate <=> Guanine + 5-Phospho-alpha-D-ribose 1-diphosphate (R01229, EC 2.4.2.8). Catalysed by hypoxanthine phosphoribosyltransferase: hpt (KCF3NO3_27300).
* Xanthine <=> Xanthosine 5'-phosphate. Xanthosine 5'-phosphate + Diphosphate <=> Xanthine + 5-Phospho-alpha-D-ribose 1-diphosphate (R02142, EC 2.4.2.8). Catalysed by hypoxanthine phosphoribosyltransferase: hpt.
* Xanthosine 5'-phosphate <=> Xanthosine. Xanthosine 5'-phosphate + H2O <=> Xanthosine + Orthophosphate (R02719, EC 3.1.3.5). Catalysed by 5'/3'-nucleotidase: surE.
* Xanthosine <=> Xanthine. Xanthosine + Orthophosphate <=> Xanthine + alpha-D-Ribose 1-phosphate (R02297, EC 2.4.2.1). Catalysed by purine-nucleoside phosphorylase: deoD.
* Deoxyguanosine <=> dGMP. dGMP + H2O <=> Deoxyguanosine + Orthophosphate (R01968, EC 3.1.3.5). Catalysed by 5'/3'-nucleotidase: surE.
* Deoxyguanosine <=> Guanine. Deoxyguanosine + Orthophosphate <=> Guanine + 2-Deoxy-D-ribose 1-phosphate (R01969, EC 2.4.2.1). Catalysed by purine-nucleoside phosphorylase: deoD.
* Tetrahydrofolate <=> 10-Formyltetrahydrofolate. L-Methionyl-tRNA + 10-Formyltetrahydrofolate <=> Tetrahydrofolate + N-Formylmethionyl-tRNA (R03940, EC 2.1.2.9). Catalysed by methionyl-tRNA formyltransferase: fmt (KCF3NO3_07230).
* Tetrahydrofolate <=> 5,10-Methenyltetrahydrofolate. 5'-Phosphoribosylglycinamide + 5,10-Methenyltetrahydrofolate + H2O <=> 5'-Phosphoribosyl-N-formylglycinamide + Tetrahydrofolate (R04326, EC 2.1.2.2). Catalysed by phosphoribosylglycinamide formyltransferase 1: purN.
* Adenosine <=> Adenine. Adenosine + Orthophosphate <=> Adenine + alpha-D-Ribose 1-phosphate (R01561, EC 2.4.2.1). Catalysed by purine-nucleoside phosphorylase: deoD.
* dATP <=> dADP. dATP + Pyruvate <=> dADP + Phosphoenolpyruvate (R01138, EC 2.7.1.40). Catalysed by pyruvate kinase: pyk.
* dAMP <=> Deoxyadenosine. dAMP + H2O <=> Deoxyadenosine + Orthophosphate (R02088, EC 3.1.3.5). Catalysed by 5'/3'-nucleotidase: surE.
* Deoxyadenosine <=> Adenine. Deoxyadenosine + Orthophosphate <=> Adenine + 2-Deoxy-D-ribose 1-phosphate (R02557, EC 2.4.2.1). Catalysed by purine-nucleoside phosphorylase: deoD.
* dAMP <=> Deoxyadenosine. ATP + Deoxyadenosine <=> ADP + dAMP (R02089, EC 2.7.1.76). Catalysed by deoxyadenosine/deoxycytidine kinase: KCF3NO3_46310.
* Hypoxanthine <=> Deoxyinosine. Deoxyinosine + Orthophosphate <=> Hypoxanthine + 2-Deoxy-D-ribose 1-phosphate (R02748, EC 2.4.2.1). Catalysed by purine-nucleoside phosphorylase: deoD.
* IMP <=> Hypoxanthine. IMP + Diphosphate <=> Hypoxanthine + 5-Phospho-alpha-D-ribose 1-diphosphate (R01132, EC 2.4.2.8). Catalysed by hypoxanthine phosphoribosyltransferase: hpt.
* Dimethylallyl diphosphate <=> tRNA containing 6-isopentenyladenosine. Dimethylallyl diphosphate + tRNA adenine <=> Diphosphate + tRNA containing 6-isopentenyladenosine (R01122, EC 2.5.1.75). Catalysed by tRNA dimethylallyltransferase: miaA (KCF3NO3_07490).
* D-Fructose <=> D-Fructose 6-phosphate. ATP + D-Fructose <=> ADP + D-Fructose 6-phosphate (R00760, EC 2.7.1.4). Catalysed by fructokinase: KCF3NO3_28310.
* D-Fructose 1-phosphate <=> Glycerone phosphate. D-Fructose 1-phosphate <=> Glycerone phosphate + D-Glyceraldehyde (R02568, EC 4.1.2.13). Catalysed by fructose-bisphosphate aldolase, class II: fbaA.
* beta-D-Glucose <=> beta-D-Glucose 6-phosphate. ATP + beta-D-Glucose <=> ADP + beta-D-Glucose 6-phosphate (R01600, EC 2.7.1.2). Catalysed by glucokinase: glk.
* CMP <=> Cytidine. CMP + H2O <=> Cytidine + Orthophosphate (R00511, EC 3.1.3.5). Catalysed by 5'/3'-nucleotidase: surE.
* Cytidine <=> Uridine. Cytidine + H2O <=> Uridine + Ammonia (R01878, EC 3.5.4.5). Catalysed by cytidine deaminase: cdd (KCF3NO3_03820).
* CMP <=> Cytidine. ATP + Cytidine <=> ADP + CMP (R00513, EC 2.7.1.48). Catalysed by uridine kinase: udk (KCF3NO3_41940).
* CMP <=> Cytidine. UTP + Cytidine <=> UDP + CMP (R00516). Catalysed by uridine kinase: udk.
* CMP <=> Cytidine. GTP + Cytidine <=> GDP + CMP (R00517, EC 2.7.1.48). Catalysed by uridine kinase: udk.
* CMP <=> Cytidine. dATP + Cytidine <=> dADP + CMP (R01548). Catalysed by uridine kinase: udk.
* CMP <=> Cytidine. dGTP + Cytidine <=> dGDP + CMP (R02091). Catalysed by uridine kinase: udk.
* CMP <=> Cytidine. dCTP + Cytidine <=> dCDP + CMP (R02371). Catalysed by uridine kinase: udk.
* CMP <=> Cytidine. dUTP + Cytidine <=> dUDP + CMP (R02372). Catalysed by uridine kinase: udk.
* CDP <=> CMP. ATP + CMP <=> ADP + CDP (R00512, EC 2.7.4.25). Catalysed by CMP/dCMP kinase: cmk (KCF3NO3_37970).
* dUMP <=> dCMP. dCMP + H2O <=> dUMP + Ammonia (R01663, EC 3.5.4.12). Catalysed by dCMP deaminase: KCF3NO3_12000.
* Uroporphyrinogen I <=> Coproporphyrinogen I. Uroporphyrinogen I <=> Coproporphyrinogen I + 4 CO2 (R04972, EC 4.1.1.37). Catalysed by uroporphyrinogen decarboxylase: hemE.
* Hydroxyproline <=> L-1-Pyrroline-3-hydroxy-5-carboxylate. Hydroxyproline + NAD+ <=> L-1-Pyrroline-3-hydroxy-5-carboxylate + NADH + H+ (R03291, EC 1.5.1.2). Catalysed by pyrroline-5-carboxylate reductase: proC.
* Hydroxyproline <=> L-1-Pyrroline-3-hydroxy-5-carboxylate. Hydroxyproline + NADP+ <=> L-1-Pyrroline-3-hydroxy-5-carboxylate + NADPH + H+ (R03293, EC 1.5.1.2). Catalysed by pyrroline-5-carboxylate reductase: proC.
* UMP <=> Uridine. UMP + H2O <=> Uridine + Orthophosphate (R00963, EC 3.1.3.5). Catalysed by 5'/3'-nucleotidase: surE.
* UMP <=> Uracil. UMP + Diphosphate <=> Uracil + 5-Phospho-alpha-D-ribose 1-diphosphate (R00966, EC 2.4.2.9). Catalysed by uracil phosphoribosyltransferase: upp (KCF3NO3_06640).
* UMP <=> Uridine. UTP + Uridine <=> UDP + UMP (R00967). Catalysed by uridine kinase: udk.
* UMP <=> Uridine. GTP + Uridine <=> GDP + UMP (R00968, EC 2.7.1.48). Catalysed by uridine kinase: udk.
* UMP <=> Uridine. ITP + Uridine <=> IDP + UMP (R00970). Catalysed by uridine kinase: udk.
* UMP <=> Uridine. dGTP + Uridine <=> dGDP + UMP (R01880). Catalysed by uridine kinase: udk.
* UMP <=> Uridine. dTTP + Uridine <=> dTDP + UMP (R02097). Catalysed by uridine kinase: udk.
* UMP <=> Uridine. dCTP + Uridine <=> dCDP + UMP (R02327). Catalysed by uridine kinase: udk.
* UMP <=> Uridine. dUTP + Uridine <=> dUDP + UMP (R02332). Catalysed by uridine kinase: udk.
* Thiamin diphosphate <=> Thiamin monophosphate. Thiamin diphosphate + H2O <=> Thiamin monophosphate + Orthophosphate (R00615, EC 3.6.1.-). Catalysed by ribosome biogenesis GTPase / thiamine phosphate phosphatase: rsgA.
* 1-Phosphatidyl-D-myo-inositol <=> Inositol 1-phosphate. 1-Phosphatidyl-D-myo-inositol + H2O <=> Inositol 1-phosphate + 1,2-Diacyl-sn-glycerol (R03332, EC 4.6.1.13). Catalysed by 1-phosphatidylinositol phosphodiesterase: plcA (KCF3NO3_11100).
* 2-Polyprenyl-6-methoxy-1,4-benzoquinone <=> 2-Polyprenyl-3-methyl-6-methoxy-1,4-benzoquinone. 2-Polyprenyl-6-methoxy-1,4-benzoquinone + S-Adenosyl-L-methionine <=> 2-Polyprenyl-3-methyl-6-methoxy-1,4-benzoquinone + S-Adenosyl-L-homocysteine (R08774). Catalysed by demethylmenaquinone methyltransferase / 2-methoxy-6-polyprenyl-1,4-benzoquinol methylase: ubiE.
* meso-2,6-Diaminoheptanedioate <=> UDP-N-acetylmuramoyl-L-alanyl-gamma-D-glutamyl-meso-2,6-diaminopimelate. ATP + UDP-N-acetylmuramoyl-L-alanyl-D-glutamate + meso-2,6-Diaminoheptanedioate <=> ADP + Orthophosphate + UDP-N-acetylmuramoyl-L-alanyl-gamma-D-glutamyl-meso-2,6-diaminopimelate (R02788, EC 6.3.2.13). Catalysed by UDP-N-acetylmuramoyl-L-alanyl-D-glutamate--2,6-diaminopimelate ligase: KCF3NO3_14870.
* UDP-N-acetylmuramoyl-L-alanyl-gamma-D-glutamyl-meso-2,6-diaminopimelate <=> UDP-N-acetylmuramoyl-L-alanyl-D-glutamyl-6-carboxy-L-lysyl-D-alanyl-D-alanine. ATP + UDP-N-acetylmuramoyl-L-alanyl-gamma-D-glutamyl-meso-2,6-diaminopimelate + D-Alanyl-D-alanine <=> ADP + Orthophosphate + UDP-N-acetylmuramoyl-L-alanyl-D-glutamyl-6-carboxy-L-lysyl-D-alanyl-D-alanine (R04617, EC 6.3.2.10). Catalysed by Alr-MurF fusion protein: KCF3NO3_15850.
* UDP-N-acetylmuramoyl-L-alanyl-D-glutamyl-6-carboxy-L-lysyl-D-alanyl-D-alanine <=> Undecaprenyl-diphospho-N-acetylmuramoyl-L-alanyl-D-glutamyl-meso-2,6-diaminopimeloyl-D-alanyl-D-alanine. UDP-N-acetylmuramoyl-L-alanyl-D-glutamyl-6-carboxy-L-lysyl-D-alanyl-D-alanine + di-trans,poly-cis-Undecaprenyl phosphate <=> UMP + Undecaprenyl-diphospho-N-acetylmuramoyl-L-alanyl-D-glutamyl-meso-2,6-diaminopimeloyl-D-alanyl-D-alanine (R05630, EC 2.7.8.13). Catalysed by phospho-N-acetylmuramoyl-pentapeptide-transferase: mraY (KCF3NO3_14890).
* Undecaprenyl-diphospho-N-acetylmuramoyl-L-alanyl-D-glutamyl-meso-2,6-diaminopimeloyl-D-alanyl-D-alanine <=> Undecaprenyl-diphospho-N-acetylmuramoyl-(N-acetylglucosamine)-L-alanyl-D-glutamyl-meso-2,6-diaminopimeloyl-D-alanyl-D-alanine. Undecaprenyl-diphospho-N-acetylmuramoyl-L-alanyl-D-glutamyl-meso-2,6-diaminopimeloyl-D-alanyl-D-alanine + UDP-N-acetyl-alpha-D-glucosamine <=> Undecaprenyl-diphospho-N-acetylmuramoyl-(N-acetylglucosamine)-L-alanyl-D-glutamyl-meso-2,6-diaminopimeloyl-D-alanyl-D-alanine + UDP (R05032, EC 2.4.1.227). Catalysed by UDP-N-acetylglucosamine--N-acetylmuramyl-(pentapeptide) pyrophosphoryl-undecaprenol N-acetylglucosamine transferase: murG (KCF3NO3_14920).
* alpha,alpha-Trehalose <=> D-Glucose. alpha,alpha-Trehalose + H2O <=> 2 D-Glucose (R00010, EC 3.2.1.28). Catalysed by alpha,alpha-trehalase: treA (KCF3NO3_07410).
* Phenylacetyl-CoA <=> Phenylacetic acid. Phenylacetyl-CoA + H2O <=> Phenylacetic acid + CoA (R09840, EC 3.1.2.-). Catalysed by acyl-CoA thioesterase: paaI (KCF3NO3_22130).
* 3-Hydroxyanthranilate <=> Cinnavalininate. 2 3-Hydroxyanthranilate + 4 Oxygen <=> Cinnavalininate + 2 Superoxide + 2 Hydrogen peroxide + 2 H+ (R02670, EC 1.11.1.21). Catalysed by catalase-peroxidase: katG_1, katG_2.
* Nicotinate D-ribonucleotide <=> Nicotinate. Nicotinate D-ribonucleotide + Diphosphate + ADP + Orthophosphate <=> Nicotinate + 5-Phospho-alpha-D-ribose 1-diphosphate + ATP + H2O + H+ (R01724, EC 6.3.4.21). Catalysed by nicotinate phosphoribosyltransferase: pncB (KCF3NO3_20350).
* Nicotinate <=> Nicotinamide. Nicotinamide + H2O <=> Nicotinate + Ammonia (R01268, EC 3.5.1.19). Catalysed by nicotinamidase/pyrazinamidase: pncA (KCF3NO3_39030).
* Nicotinate D-ribonucleotide <=> Nicotinate D-ribonucleoside. Nicotinate D-ribonucleotide + H2O <=> Nicotinate D-ribonucleoside + Orthophosphate (R03346, EC 3.1.3.5). Catalysed by 5'/3'-nucleotidase: surE.
* Nicotinate D-ribonucleoside <=> Nicotinate. Nicotinate D-ribonucleoside + Orthophosphate <=> Nicotinate + alpha-D-Ribose 1-phosphate + H+ (R02295, EC 2.4.2.1). Catalysed by purine-nucleoside phosphorylase: deoD.
* dGDP <=> dGTP. dGTP + Pyruvate <=> dGDP + Phosphoenolpyruvate (R01858, EC 2.7.1.40). Catalysed by pyruvate kinase: pyk.
* dGDP <=> dGMP. ATP + dGMP <=> ADP + dGDP (R02090, EC 2.7.4.8). Catalysed by guanylate kinase: gmk.
* dCDP <=> dCMP. ATP + dCMP <=> ADP + dCDP (R01665, EC 2.7.4.25). Catalysed by CMP/dCMP kinase: cmk.
* L-Alanine <=> D-Alanine (R00401, EC 5.1.1.1). Catalysed by Alr-MurF fusion protein: KCF3NO3_15850.
* Indole <=> L-Tryptophan. L-Serine + Indole <=> L-Tryptophan + H2O (R00674, EC 4.2.1.20). Catalysed by tryptophan synthase alpha chain: trpA.
* Pyridoxal phosphate <=> Pyridoxamine phosphate. Pyridoxamine phosphate + H2O + Oxygen <=> Pyridoxal phosphate + Ammonia + Hydrogen peroxide (R00277, EC 1.4.3.5). Catalysed by pyridoxamine 5'-phosphate oxidase: pdxH.
* O-Phospho-L-serine <=> L-Cysteine. O-Phospho-L-serine + Hydrogen sulfide <=> L-Cysteine + Orthophosphate (R07274, EC 2.5.1.47). Catalysed by cysteine synthase: cysK.
* Thymidine <=> dTMP. dTMP + H2O <=> Thymidine + Orthophosphate (R01569, EC 3.1.3.5). Catalysed by 5'/3'-nucleotidase: surE.
* 7,8-Diaminononanoate <=> 8-Amino-7-(carboxyamino)nonanoate. 7,8-Diaminononanoate + CO2 <=> 8-Amino-7-(carboxyamino)nonanoate (R12933, EC 6.3.3.3). Catalysed by dethiobiotin synthetase: bioD.
* Urea <=> HCO3-. Urea + 2 H2O <=> HCO3- + 2 Ammonia (R13420, EC 3.5.1.5). Catalysed by urease subunit alpha: ureC (KCF3NO3_01590); urease subunit gamma: ureA (KCF3NO3_01610).
* Starch <=> Dextrin. Starch <=> Dextrin + Maltose (R02112, EC 3.2.1.1). Catalysed by alpha-amylase: KCF3NO3_03420.
* Maltodextrin <=> Maltose. Maltodextrin + H2O <=> Maltose (R11262, EC 3.2.1.1). Catalysed by alpha-amylase: KCF3NO3_03420.
* N-Acylsphingosine <=> Glucosylceramide. Glucosylceramide + H2O <=> D-Glucose + N-Acylsphingosine (R01498, EC 3.2.1.45). Catalysed by glucosylceramidase: KCF3NO3_36350.
* Propanoate <=> Propanoyl-CoA. ATP + Propanoate + CoA <=> AMP + Diphosphate + Propanoyl-CoA (R00925, EC 6.2.1.1, 6.2.1.17). Catalysed by acetyl-CoA synthetase: acs; propionyl-CoA synthetase: KCF3NO3_32020.
* D-Tagatose 6-phosphate <=> D-Tagatose 1,6-bisphosphate. D-Tagatose 6-phosphate + ATP <=> D-Tagatose 1,6-bisphosphate + ADP (R03236, EC 2.7.1.11). Catalysed by 6-phosphofructokinase 1: pfkA.
* D-Tagatose 6-phosphate <=> D-Tagatose 1,6-bisphosphate. CTP + D-Tagatose 6-phosphate <=> CDP + D-Tagatose 1,6-bisphosphate (R03237, EC 2.7.1.11). Catalysed by 6-phosphofructokinase 1: pfkA.
* D-Tagatose 6-phosphate <=> D-Tagatose 1,6-bisphosphate. UTP + D-Tagatose 6-phosphate <=> UDP + D-Tagatose 1,6-bisphosphate (R03238, EC 2.7.1.11). Catalysed by 6-phosphofructokinase 1: pfkA.
* D-Tagatose 6-phosphate <=> D-Tagatose 1,6-bisphosphate. ITP + D-Tagatose 6-phosphate <=> IDP + D-Tagatose 1,6-bisphosphate (R03239, EC 2.7.1.11). Catalysed by 6-phosphofructokinase 1: pfkA.
* Agmatine <=> N-Carbamoylputrescine. Agmatine + H2O <=> N-Carbamoylputrescine + Ammonia (R01416, EC 3.5.3.12). Catalysed by agmatine deiminase: KCF3NO3_08300, KCF3NO3_32630.
* L-Glutamate 5-semialdehyde <=> L-Glutamate. L-Glutamate 5-semialdehyde + NAD+ + H2O <=> L-Glutamate + NADH + H+ (R00245, EC 1.2.1.88). Catalysed by 1-pyrroline-5-carboxylate dehydrogenase: pruA.
* sn-Glycerol 3-phosphate <=> Glycerol. ATP + Glycerol <=> ADP + sn-Glycerol 3-phosphate (R00847, EC 2.7.1.30). Catalysed by glycerol kinase: glpK (KCF3NO3_20540).
* Cardiolipin <=> Phosphatidylglycerol. 2 Phosphatidylglycerol <=> Cardiolipin + Glycerol (R07390, EC 2.7.8.-). Catalysed by cardiolipin synthase A/B: cls (KCF3NO3_43420).
* D-Glucose 6-phosphate <=> D-Glucose. ATP + D-Glucose <=> ADP + D-Glucose 6-phosphate (R00299, EC 2.7.1.2). Catalysed by glucokinase: glk.
* D-Glucose 6-phosphate <=> D-Fructose 6-phosphate (R00771, EC 5.3.1.9). Catalysed by glucose-6-phosphate isomerase: pgi.
* Glutathione <=> Cys-Gly. Glutathione + H2O <=> Cys-Gly + L-Glutamate (R00494, EC 3.4.19.13). Catalysed by gamma-glutamyltranspeptidase / glutathione hydrolase: ggt (KCF3NO3_30860).
* Glutathione <=> (5-L-Glutamyl)-L-amino acid. Glutathione + L-Amino acid <=> Cys-Gly + (5-L-Glutamyl)-L-amino acid (R01262, EC 2.3.2.2). Catalysed by gamma-glutamyltranspeptidase / glutathione hydrolase: ggt.
* R-S-Glutathione <=> R-S-Cysteinylglycine. R-S-Glutathione + H2O <=> R-S-Cysteinylglycine + L-Glutamate (R03916, EC 2.3.2.2). Catalysed by gamma-glutamyltranspeptidase / glutathione hydrolase: ggt.
* Peptide <=> L-Proline. Peptide + H2O <=> L-Proline + Peptide (R00135, EC 3.4.11.5). Catalysed by proline iminopeptidase: pip (KCF3NO3_01780).
* L-Asparagine <=> L-Aspartate. ATP + L-Aspartate + L-Glutamine + H2O <=> AMP + Diphosphate + L-Asparagine + L-Glutamate (R00578, EC 6.3.5.4). Catalysed by asparagine synthase (glutamine-hydrolysing): asnB_1 (KCF3NO3_05160), asnB_2 (KCF3NO3_12450), asnB_3 (KCF3NO3_25570).
* D-Ribose <=> D-Ribose 5-phosphate. ATP + D-Ribose <=> ADP + D-Ribose 5-phosphate (R01051, EC 2.7.1.15). Catalysed by ribokinase: rbsK (KCF3NO3_05520).
* Deoxycytidine <=> dCMP. dCMP + H2O <=> Deoxycytidine + Orthophosphate (R01664, EC 3.1.3.5). Catalysed by 5'/3'-nucleotidase: surE.
* Deoxycytidine <=> dCMP. ATP + Deoxycytidine <=> ADP + dCMP (R01666, EC 2.7.1.74). Catalysed by deoxyadenosine/deoxycytidine kinase: KCF3NO3_46310.
* Pyridoxal <=> Pyridoxamine. Pyridoxamine + H2O + Oxygen <=> Pyridoxal + Ammonia + Hydrogen peroxide (R01710, EC 1.4.3.5). Catalysed by pyridoxamine 5'-phosphate oxidase: pdxH.
* Pyridoxal <=> Pyridoxine. Pyridoxine + Oxygen <=> Pyridoxal + Hydrogen peroxide (R01711, EC 1.4.3.5). Catalysed by pyridoxamine 5'-phosphate oxidase: pdxH.
* O-Acetyl-L-homoserine <=> L-Homoserine. Acetyl-CoA + L-Homoserine <=> CoA + O-Acetyl-L-homoserine (R01776, EC 2.3.1.31). Catalysed by homoserine O-acetyltransferase/O-succinyltransferase: KCF3NO3_21300.
* Mannitol <=> D-Mannitol 1-phosphate. D-Mannitol 1-phosphate + H2O <=> Mannitol + Orthophosphate (R02167, EC 3.1.3.22). Catalysed by mannitol-1-/sugar-/sorbitol-6-/2-deoxyglucose-6-phosphatase: hxpB (KCF3NO3_35210).
* Nicotinamide-beta-riboside <=> Nicotinamide. Nicotinamide-beta-riboside + Orthophosphate <=> Nicotinamide + alpha-D-Ribose 1-phosphate (R02294, EC 2.4.2.1). Catalysed by purine-nucleoside phosphorylase: deoD.
* Nicotinamide-beta-riboside <=> Nicotinamide D-ribonucleotide. Nicotinamide D-ribonucleotide + H2O <=> Nicotinamide-beta-riboside + Orthophosphate (R02323, EC 3.1.3.5). Catalysed by 5'/3'-nucleotidase: surE.
* Nicotinamide D-ribonucleotide <=> NAD+. ATP + Nicotinamide D-ribonucleotide <=> Diphosphate + NAD+ (R00137, EC 2.7.7.18). Catalysed by nicotinate-nucleotide adenylyltransferase: nadD.
* Deoxycytidine <=> Deoxyuridine. Deoxycytidine + H2O <=> Deoxyuridine + Ammonia (R02485, EC 3.5.4.5). Catalysed by cytidine deaminase: cdd.
* Deoxyuridine <=> dUMP. dUMP + H2O <=> Deoxyuridine + Orthophosphate (R02102, EC 3.1.3.5). Catalysed by 5'/3'-nucleotidase: surE.
* Deoxyuridine <=> Uracil. Deoxyuridine + Orthophosphate <=> Uracil + 2-Deoxy-D-ribose 1-phosphate (R02484, EC 2.4.2.1). Catalysed by purine-nucleoside phosphorylase: deoD.
* beta-D-Fructose 6-phosphate <=> alpha-D-Glucose 6-phosphate. alpha-D-Glucose 6-phosphate <=> beta-D-Fructose 6-phosphate (R02740, EC 5.3.1.9). Catalysed by glucose-6-phosphate isomerase: pgi.
* 2-Deoxy-D-ribose 5-phosphate <=> D-Glyceraldehyde 3-phosphate. 2-Deoxy-D-ribose 5-phosphate <=> D-Glyceraldehyde 3-phosphate + Acetaldehyde (R01066, EC 4.1.2.4). Catalysed by deoxyribose-phosphate aldolase: deoC (KCF3NO3_07830).
* 2-Deoxy-D-ribose 5-phosphate <=> Deoxyribose. 2-Deoxy-D-ribose 5-phosphate + ADP <=> Deoxyribose + ATP (R02750, EC 2.7.1.15). Catalysed by ribokinase: rbsK.
* 3-Oxoacyl-[acyl-carrier protein] <=> (3R)-3-Hydroxyacyl-[acyl-carrier protein]. (3R)-3-Hydroxyacyl-[acyl-carrier protein] + NADP+ <=> 3-Oxoacyl-[acyl-carrier protein] + NADPH + H+ (R02767, EC 1.1.1.100). Catalysed by 3-oxoacyl-[acyl-carrier protein] reductase: fabG_1, KCF3NO3_43980, KCF3NO3_44000.
* UDP-N-acetylmuramoyl-L-alanine <=> UDP-N-acetylmuramoyl-L-alanyl-D-glutamate. ATP + UDP-N-acetylmuramoyl-L-alanine + D-Glutamate <=> ADP + Orthophosphate + UDP-N-acetylmuramoyl-L-alanyl-D-glutamate (R02783, EC 6.3.2.9). Catalysed by UDP-N-acetylmuramoylalanine--D-glutamate ligase: murD (KCF3NO3_14900).
* UDP-N-acetylmuramoyl-L-alanyl-gamma-D-glutamyl-L-lysine <=> UDPMurNAc(oyl-L-Ala-D-gamma-Glu-L-Lys-D-Ala-D-Ala). ATP + UDP-N-acetylmuramoyl-L-alanyl-gamma-D-glutamyl-L-lysine + D-Alanyl-D-alanine <=> ADP + Orthophosphate + UDPMurNAc(oyl-L-Ala-D-gamma-Glu-L-Lys-D-Ala-D-Ala) (R04573, EC 6.3.2.10). Catalysed by Alr-MurF fusion protein: KCF3NO3_15850.
* UDPMurNAc(oyl-L-Ala-D-gamma-Glu-L-Lys-D-Ala-D-Ala) <=> MurAc(oyl-L-Ala-D-gamma-Glu-L-Lys-D-Ala-D-Ala)-diphospho-undecaprenol. UDPMurNAc(oyl-L-Ala-D-gamma-Glu-L-Lys-D-Ala-D-Ala) + di-trans,poly-cis-Undecaprenyl phosphate <=> UMP + MurAc(oyl-L-Ala-D-gamma-Glu-L-Lys-D-Ala-D-Ala)-diphospho-undecaprenol (R05629, EC 2.7.8.13). Catalysed by phospho-N-acetylmuramoyl-pentapeptide-transferase: mraY.
* MurAc(oyl-L-Ala-D-gamma-Glu-L-Lys-D-Ala-D-Ala)-diphospho-undecaprenol <=> Undecaprenyl-diphospho-N-acetylmuramoyl-(N-acetylglucosamine)-L-alanyl-gamma-D-glutamyl-L-lysyl-D-alanyl-D-alanine. MurAc(oyl-L-Ala-D-gamma-Glu-L-Lys-D-Ala-D-Ala)-diphospho-undecaprenol + UDP-N-acetyl-alpha-D-glucosamine <=> Undecaprenyl-diphospho-N-acetylmuramoyl-(N-acetylglucosamine)-L-alanyl-gamma-D-glutamyl-L-lysyl-D-alanyl-D-alanine + UDP (R05662, EC 2.4.1.227). Catalysed by UDP-N-acetylglucosamine--N-acetylmuramyl-(pentapeptide) pyrophosphoryl-undecaprenol N-acetylglucosamine transferase: murG.
* UDP-N-acetylmuramoyl-L-alanine <=> UDP-N-acetylmuramate. ATP + UDP-N-acetylmuramate + L-Alanine <=> ADP + Orthophosphate + UDP-N-acetylmuramoyl-L-alanine (R03193, EC 6.3.2.8). Catalysed by UDP-N-acetylmuramate--alanine ligase: murC (KCF3NO3_14940).
* 3'-AMP <=> Adenosine. 3'-AMP + H2O <=> Adenosine + Orthophosphate (R01562, EC 3.1.3.6). Catalysed by 5'/3'-nucleotidase: surE.
* 3'-UMP <=> Uridine. 3'-UMP + H2O <=> Uridine + Orthophosphate (R01877, EC 3.1.3.6). Catalysed by 5'/3'-nucleotidase: surE.
* Carbamate <=> Carbamoyl phosphate. ATP + Carbamate <=> ADP + Carbamoyl phosphate (R01395, EC 6.3.5.5). Catalysed by carbamoyl-phosphate synthase large subunit: carB.
* D-Allose 6-phosphate <=> D-Allulose 6-phosphate (R09030, EC 5.3.1.6). Catalysed by ribose 5-phosphate isomerase B: rpiB.
* 3'-CMP <=> Cytidine. 3'-CMP + H2O <=> Cytidine + Orthophosphate (R02370, EC 3.1.3.6). Catalysed by 5'/3'-nucleotidase: surE.
* Selenohomocysteine <=> L-Selenomethionine. Selenohomocysteine + 5-Methyltetrahydropteroyltri-L-glutamate <=> L-Selenomethionine + Tetrahydropteroyltri-L-glutamate (R09365, EC 2.1.1.14). Catalysed by 5-methyltetrahydropteroyltriglutamate--homocysteine methyltransferase: metE.
* L-Selenomethionine <=> Selenomethionyl-tRNA(Met). ATP + L-Selenomethionine + tRNA(Met) <=> AMP + Diphosphate + Selenomethionyl-tRNA(Met) (R04773, EC 6.1.1.10). Catalysed by methionyl-tRNA synthetase: metG (KCF3NO3_31370).
* Guanosine 3'-phosphate <=> Guanosine. Guanosine 3'-phosphate + H2O <=> Guanosine + Orthophosphate (R02148, EC 3.1.3.6). Catalysed by 5'/3'-nucleotidase: surE.
* Acyl-[acyl-carrier protein] + Malonyl-[acyl-carrier protein] <=> 3-Oxoacyl-[acyl-carrier protein] + CO2 + Acyl-carrier protein (R02768, EC 2.3.1.179). Catalysed by 3-oxoacyl-[acyl-carrier-protein] synthase II: fabF_1.

Other genes on the map:
* atpB (KCF3NO3_42020): F-type H+-transporting ATPase subunit a [K02108]
* KCF3NO3_42010: hypothetical protein [K02110]
* atpA (KCF3NO3_41980): F-type H+/Na+-transporting ATPase subunit alpha [K02111; EC 7.1.2.2, 7.2.2.1]
* atpD (KCF3NO3_41320): F-type H+/Na+-transporting ATPase subunit beta [K02112; EC 7.1.2.2, 7.2.2.1]
* atpG (KCF3NO3_41970): F-type H+-transporting ATPase subunit gamma [K02115]
* mtgA (KCF3NO3_46640): peptidoglycan glycosyltransferase [K03814; EC 2.4.99.28]
* mrdA (KCF3NO3_17880): penicillin-binding protein 2 [K05515; EC 3.4.16.4]
* dacB_1 (KCF3NO3_30250): D-alanyl-D-alanine carboxypeptidase/D-alanyl-D-alanine-endopeptidase [K07259; EC 3.4.16.4, 3.4.21.-]

Modules complete in this genome:
* Valine/isoleucine biosynthesis, pyruvate => valine / 2-oxobutanoate => isoleucine (M00019)
* Cysteine biosynthesis, serine => cysteine (M00021)
* Tryptophan biosynthesis, chorismate => tryptophan (M00023)
* Histidine biosynthesis, PRPP => histidine (M00026)
* De novo purine biosynthesis, PRPP + glutamine => IMP (M00048)
* Adenine ribonucleotide biosynthesis, IMP => ADP,ATP (M00049)
* CMP-KDO biosynthesis, ribulose-5P => CMP-KDO (M00063)
* Histidine degradation, histidine => N-formiminoglutamate => glutamate (M00045)
* Citrate cycle, first carbon oxidation, oxaloacetate => 2-oxoglutarate (M00010)
* Citrate cycle, second carbon oxidation, 2-oxoglutarate => oxaloacetate (M00011)
* Glyoxylate cycle (M00012)
* Glycolysis, core module involving three-carbon compounds (M00002)
* Gluconeogenesis, oxaloacetate => fructose-6P (M00003)
* Pentose phosphate pathway, oxidative phase, glucose-6P => ribulose-5P (M00006)
* Glycolysis (Embden-Meyerhof pathway), glucose => pyruvate (M00001)
* NAD biosynthesis, aspartate => quinolinate => NAD (M00115)
* Pantothenate biosynthesis, valine/L-aspartate => pantothenate (M00119)
* Pentose phosphate pathway, non-oxidative phase, fructose-6P => ribose-5P (M00007)
* Coenzyme A biosynthesis, pantothenate => CoA (M00120)
* Biotin biosynthesis, pimeloyl-ACP/CoA => biotin (M00123)
* Glycine cleavage system (M00621)
* Isoleucine biosynthesis, threonine => 2-oxobutanoate => isoleucine (M00570)
* F-type ATPase, prokaryotes and chloroplasts (M00157)
* Leucine biosynthesis, 2-oxoisovalerate => 2-oxoisocaproate (M00432)
* Fatty acid biosynthesis, elongation (M00083)
* CAM (Crassulacean acid metabolism), dark (M00168)
* dTDP-L-Rha biosynthesis, Glc-1P => dTDP-L-Rha (M00793)
* Glycogen biosynthesis, glucose-1P => glycogen/starch (M00854)
* Lipoic acid biosynthesis, plants and bacteria, octanoyl-ACP => dihydrolipoyl-E2/H (M00881)
* Proline metabolism (M00972)
* Methylcitrate cycle (M00982)
